Cardiolipin Biosynthesis CL(18:4(6Z,9Z,12Z,15Z)/18:0/20:5(5Z,8Z,11Z,14Z,17Z)/20:3(11Z,14Z,17Z)) (SMP0660165)

Organism: Rattus norvegicus
Category: Metabolite Pathway / Metabolic

Description:
Cardiolipin (CL) is an important component of the inner mitochondrial membrane where it constitutes about 20% of the total lipid composition. It is essential for the optimal function of numerous enzymes that are involved in mitochondrial energy metabolism (Wikipedia). Cardiolipin biosynthesis occurs mainly in the mitochondria, but there also exists an alternative synthesis route for CDP-diacylglycerol that takes place in the endoplasmic reticulum. This second route may supplement this pathway. All membrane-localized enzymes are coloured dark green in the image. First, dihydroxyacetone phosphate (or glycerone phosphate) from glycolysis is used by the cytosolic enzyme glycerol-3-phosphate dehydrogenase [NAD(+)] to synthesize sn-glycerol 3-phosphate. Second, the mitochondrial outer membrane enzyme glycerol-3-phosphate acyltransferase esterifies an acyl-group to the sn-1 position of sn-glycerol 3-phosphate to form 1-acyl-sn-glycerol 3-phosphate (lysophosphatidic acid or LPA). Third, the enzyme 1-acyl-sn-glycerol-3-phosphate acyltransferase converts LPA into phosphatidic acid (PA or 1,2-diacyl-sn-glycerol 3-phosphate) by esterifying an acyl-group to the sn-2 position of the glycerol backbone. PA is then transferred to the inner mitochondrial membrane to continue cardiolipin synthesis. Fourth, magnesium-dependent phosphatidate cytidylyltransferase catalyzes the conversion of PA into CDP-diacylglycerol. Fifth, CDP-diacylglycerol--glycerol-3-phosphate 3-phosphatidyltransferase synthesizes phosphatidylglycerophosphate (PGP). Sixth, phosphatidylglycerophosphatase and protein-tyrosine phosphatase dephosphorylates PGP to form phosphatidylglycerol (PG). Last, cardiolipin synthase catalyzes the synthesis of cardiolipin by transferring a phosphatidyl group from a second CDP-diacylglycerol to PG. It requires a divalent metal cation cofactor.

References:
PMID 15057822, PMID 22673903, PMID 15489334, PMID 15632090